TRUNC_070 (petemeng/metagenomics-best-practices): L-methionine biosynthesis I
Organism: an organism or community that the file does not name
20 reactions and 4 genes.

1. Succinyl-CoA:L-homoserine O-succinyltransferase, EC 2.3.1.46
   Succinyl-CoA + L-Homoserine → CoA + O-Succinyl-L-homoserine  (cytosol)
   Genes: TRUNC_070__k141_38696_5
   KEGG R01777; MetaNetX MNXR100741

2. O-Succinyl-L-homoserine succinate-lyase (adding cysteine), EC 2.5.1.48
   H+ + Succinate + Cystathionine ⇌ L-Cysteine + O-Succinyl-L-homoserine  (cytosol)
   Genes: TRUNC_070__k141_12914_21 or TRUNC_070__k141_21507_10
   KEGG R02508; MetaNetX MNXR107552

3. L-Cysteine hydrogen-sulfide-lyase (deaminating; pyruvate-forming), EC 4.4.1.1, 4.4.1.28
   H2O + L-Cysteine → Pyruvate + H+ + NH3 + H2S  (cytosol)
   Genes: TRUNC_070__k141_12914_21 or TRUNC_070__k141_21507_10
   KEGG R00782; MetaNetX MNXR96994

4. L-Cystine L-Cysteine-lyase (deaminating), EC 4.4.1.1, 4.4.1.28
   H2O + L-Cystine ⇌ Pyruvate + NH3 + Thiocysteine  (cytosol)
   Genes: TRUNC_070__k141_12914_21 or TRUNC_070__k141_21507_10
   KEGG R02408; MetaNetX MNXR96943

5. O4-succinyl-L-homoserine:hydrogen sulfide S-(3-amino-3-carboxypropyl)transferase, EC 2.5.1.48
   H2S + O-Succinyl-L-homoserine ⇌ Homocysteine + Succinate  (cytosol)
   Genes: TRUNC_070__k141_12914_21 or TRUNC_070__k141_21507_10
   KEGG R01288; MetaNetX MNXR104382

6. O4-succinyl-L-homoserine:L-selenocysteine Se-(3-amino-3-carboxypropyl)transferase, EC 2.5.1.48
   Selenocysteine + O-Succinylhomoserine ⇌ H+ + Succinate + Selenocystathionine  (cytosol)
   Genes: TRUNC_070__k141_12914_21 or TRUNC_070__k141_21507_10

7. O-Succinyl-L-homoserine succinate-lyase (adding cysteine), EC 2.5.1.48
   L-Cysteine + O-Succinyl-L-homoserine ⇌ H+ + Succinate + (2R)-2-azaniumyl-4-{[(2R)-2-azaniumyl-2-carboxylatoethyl]sulfanyl}butanoate  (cytosol)
   Genes: TRUNC_070__k141_12914_21 or TRUNC_070__k141_21507_10

8. L-cystathionine L-homocysteine-lyase (deaminating; pyruvate-forming), EC 4.4.1.13
   H2O + (2R)-2-azaniumyl-4-{[(2R)-2-azaniumyl-2-carboxylatoethyl]sulfanyl}butanoate → Pyruvate + NH3 + Homocysteine  (cytosol)
   Genes: TRUNC_070__k141_12914_21 or TRUNC_070__k141_21507_10

9. 5-Methyltetrahydrofolate:L-homocysteine S-methyltransferase, EC 2.1.1.13
   Homocysteine + 5-Methyltetrahydrofolate → L-Methionine + Tetrahydrofolate  (cytosol)
   KEGG R00946; MetaNetX MNXR101481

10. 5-Methyltetrahydropteroyltri-L-glutamate:L-homocysteine S-methyltransferase, EC 2.1.1.14
   Homocysteine + 5-Methyltetrahydropteroyltri-L-glutamate → L-Methionine + Tetrahydropteroyltri-L-glutamate  (cytosol)
   Genes: TRUNC_070__k141_50134_87
   KEGG R04405; MetaNetX MNXR101555

11. 5-methyltetrahydropteroyltri-L-glutamate:L-selenohomocysteine Se-methyltransferase, EC 2.1.1.14
   5-Methyltetrahydropteroyltri-L-glutamate + Selenohomocysteine ⇌ Tetrahydropteroyltri-L-glutamate + Selenomethionine  (cytosol)
   Genes: TRUNC_070__k141_50134_87

12. Selenocystathionine L-homocysteine-lyase (deaminating), EC 4.4.1.13
   H2O + Selenocystathionine → Pyruvate + NH3 + Selenohomocysteine  (cytosol)
   Genes: TRUNC_070__k141_12914_21 or TRUNC_070__k141_21507_10
   KEGG R04941; MetaNetX MNXR104316

13. O-Acetylhomoserine succinate-lyase (adding cysteine), EC 2.5.1.48
   Selenocysteine + O-Acetylhomoserine ⇌ H+ + Acetate + Selenocystathionine  (cytosol)
   Genes: TRUNC_070__k141_12914_21 or TRUNC_070__k141_21507_10

14. O-Acetyl-L-homoserine succinate-lyase (adding cysteine), EC 2.5.1.48
   O-Acetyl-L-homoserine + L-Cysteine ⇌ H+ + Acetate + Cystathionine  (cytosol)
   Genes: TRUNC_070__k141_12914_21 or TRUNC_070__k141_21507_10

15. Cystathionine L-homocysteine-lyase (deaminating), EC 4.4.1.13
   H2O + Cystathionine → Pyruvate + NH3 + Homocysteine  (cytosol)
   Genes: TRUNC_070__k141_12914_21 or TRUNC_070__k141_21507_10

16. O-phosphorylhomoserine:selenocysteine Se-(3-amino-3-carboxypropyl)transferase, EC 2.5.1.48
   Selenocysteine + O-Phosphorylhomoserine ⇌ H+ + Phosphate + Selenocystathionine  (cytosol)
   Genes: TRUNC_070__k141_12914_21 or TRUNC_070__k141_21507_10
   KEGG R04944; MetaNetX MNXR109239

17. O-succinylhomoserine lyase (methanethiol), EC 2.5.1.48
   MTTL + O-Succinyl-L-homoserine → H+ + L-Methionine + Succinate  (cytosol)
   Genes: TRUNC_070__k141_12914_21 or TRUNC_070__k141_21507_10

18. S-Alkyl-L-cysteine alkylthiol-lyase (deaminating), EC 4.4.1.13
   H+ + H2O + S-Alkyl-L-cysteine → Pyruvate + NH3 + Alkyl thiol  (cytosol)
   Genes: TRUNC_070__k141_12914_21 or TRUNC_070__k141_21507_10
   KEGG R02953; MetaNetX MNXR107849

19. RS-CH2-CH(NH3+)COO- thiol-lyase (deaminating), EC 4.4.1.13
   H+ + H2O + S-Aryl-L-cysteine → Pyruvate + NH3 + RSH  (cytosol)
   Genes: TRUNC_070__k141_12914_21 or TRUNC_070__k141_21507_10
   KEGG R03528; MetaNetX MNXR108231

20. O-phosphorylhomoserine:selenocysteine Se-(3-amino-3-carboxypropyl)transferase, EC 2.5.1.48
   O-Phospho-L-homoserine + Selenocysteine → Phosphate + Selenocystathionine  (cytosol)
   Genes: TRUNC_070__k141_12914_21 or TRUNC_070__k141_21507_10